Organism: Mus musculus
Category: Metabolic
Propagated by homology from PW026877

Summary:
A triglyceride (TG, triacylglycerol, TAG, or triacylglyceride) is an ester derived from glycerol and three fatty acids. Triglycerides are the main constituents of body fat in humans and other animals, as well as vegetable fat. They are also present in the blood to enable the bidirectional transference of adipose fat and blood glucose from the liver, and are a major component of human skin oils (Wikipedia). De novo biosynthesis of triglycerides is also known as the phosphatidic acid pathway, and it is mainly associated with the liver and adipose tissue. All membrane-localized enzymes are coloured dark green in the image. First, dihydroxyacetone phosphate (or glycerone phosphate) from glycolysis is used by the cytosolic enzyme glycerol-3-phosphate dehydrogenase [NAD(+)] to synthesize sn-glycerol 3-phosphate. Second, the mitochondrial outer membrane enzyme glycerol-3-phosphate acyltransferase esterifies an acyl-group to the sn-1 position of sn-glycerol 3-phosphate to form 1-acyl-sn-glycerol 3-phosphate (lysophosphatidic acid or LPA). The next three steps are localized to the endoplasmic reticulum membrane. The enzyme 1-acyl-sn-glycerol-3-phosphate acyltransferase converts LPA into phosphatidic acid (1,2-diacyl-sn-glycerol 3-phosphate) by esterifying an acyl-group to the sn-2 position of the glycerol backbone. Next, magnesium-dependent phosphatidate phosphatase catalyzes the conversion of phosphatidic acid into diacylglycerol. Last, the enzyme diacylglycerol O-acyltransferase synthesizes triacylglycerol from diacylglycerol and a fatty acyl-CoA.

Reactions:
1. NADH + Dihydroxyacetone phosphate + Hydrogen Ion => NAD + Glycerol 3-phosphate; enzyme: Glycerol-3-phosphate dehydrogenase [NAD(+)], cytoplasmic (Gpd1)
2. Eicosatetraenoyl-CoA + Glycerol 3-phosphate => Coenzyme A + LPA(20:4(8Z,11Z,14Z,17Z)/0:0); enzyme: Glycerol-3-phosphate acyltransferase 1, mitochondrial (Gpam)
3. Transport: LPA(20:4(8Z,11Z,14Z,17Z)/0:0) [Mitochondrial Outer Membrane] => LPA(20:4(8Z,11Z,14Z,17Z)/0:0) [Endoplasmic Reticulum Membrane]
4. Eicosapentaenoyl-CoA + LPA(20:4(8Z,11Z,14Z,17Z)/0:0) => Coenzyme A + PA(20:4(8Z,11Z,14Z,17Z)/20:5(5Z,8Z,11Z,14Z,17Z)); enzyme: 1-acyl-sn-glycerol-3-phosphate acyltransferase beta (Agpat2)
5. Water + PA(20:4(8Z,11Z,14Z,17Z)/20:5(5Z,8Z,11Z,14Z,17Z)) => DG(20:4(8Z,11Z,14Z,17Z)/20:5(5Z,8Z,11Z,14Z,17Z)/0:0) + Phosphate; enzyme: Phosphatidate phosphatase LPIN1 (Lpin1)
6. Docosahexaenoyl-CoA + DG(20:4(8Z,11Z,14Z,17Z)/20:5(5Z,8Z,11Z,14Z,17Z)/0:0) => Coenzyme A + TG(20:4(8Z,11Z,14Z,17Z)/20:5(5Z,8Z,11Z,14Z,17Z)/22:6(4Z,7Z,10Z,13Z,16Z,19Z)); enzyme: Diacylglycerol O-acyltransferase 1 (Dgat1)

Linked pathways:
Glycolysis via Dihydroxyacetone phosphate

Proteins:
Diacylglycerol O-acyltransferase 1 (Dgat1, Q9Z2A7); Glycerol-3-phosphate acyltransferase 1, mitochondrial (Gpam, Q61586); Phosphatidate phosphatase LPIN1 (Lpin1, Q91ZP3); 1-acyl-sn-glycerol-3-phosphate acyltransferase beta (Agpat2, Q8K3K7); Glycerol-3-phosphate dehydrogenase [NAD(+)], cytoplasmic (Gpd1, P13707)

Metabolites:
Coenzyme A; DG(20:4(8Z,11Z,14Z,17Z)/20:5(5Z,8Z,11Z,14Z,17Z)/0:0); Dihydroxyacetone phosphate; Docosahexaenoyl-CoA; Eicosapentaenoyl-CoA; Eicosatetraenoyl-CoA; Glycerol 3-phosphate; Hydrogen Ion; LPA(20:4(8Z,11Z,14Z,17Z)/0:0); NAD; NADH; PA(20:4(8Z,11Z,14Z,17Z)/20:5(5Z,8Z,11Z,14Z,17Z)); Phosphate; TG(20:4(8Z,11Z,14Z,17Z)/20:5(5Z,8Z,11Z,14Z,17Z)/22:6(4Z,7Z,10Z,13Z,16Z,19Z)); Water

References:
PMID 8944226

Pathway: De Novo Triacylglycerol Biosynthesis TG(20:4(8Z,11Z,14Z,17Z)/20:5(5Z,8Z,11Z,14Z,17Z)/22:6(4Z,7Z,10Z,13Z,16Z,19Z)) (SMP0068136, PW069146)